A KEGG organism pathway
Organism: Ammonicoccus fulvus (Prokaryotes > Bacteria > Actinomycetota > Ammonicoccus)
Projected from a reference pathway through KEGG orthologs, so not all of it need apply to this organism.

[Reaction sequence 1 (genes listed for only part of it)]
Step 1: trans-Cinnamate => cis-3-(3-Carboxyethenyl)-3,5-cyclohexadiene-1,2-diol. trans-Cinnamate + Oxygen + NADH + H+ <=> cis-3-(3-Carboxyethenyl)-3,5-cyclohexadiene-1,2-diol + NAD+ (R06783, EC 1.14.12.19). Catalysed by 3-phenylpropionate/trans-cinnamate dioxygenase ferredoxin reductase component: AADG42_02125, AADG42_07155; 3-phenylpropionate/trans-cinnamate dioxygenase subunit alpha: AADG42_01715; 3-phenylpropionate/trans-cinnamate dioxygenase ferredoxin component: AADG42_07555.
Step 2: cis-3-(3-Carboxyethenyl)-3,5-cyclohexadiene-1,2-diol => trans-2,3-Dihydroxycinnamate. Reaction R06785. No gene is listed for this step.
Step 3: From the substrate of step 1: trans-Cinnamate => trans-3-Hydroxycinnamate. Reaction R06781. No gene is listed for this step.
Step 4: trans-3-Hydroxycinnamate => trans-2,3-Dihydroxycinnamate. trans-3-Hydroxycinnamate + Oxygen + NADH + H+ <=> trans-2,3-Dihydroxycinnamate + H2O + NAD+ (R06787, EC 1.14.13.127). Catalysed by 3-(3-hydroxy-phenyl)propionate hydroxylase: AADG42_17810.
Step 5: trans-2,3-Dihydroxycinnamate => 2-Hydroxy-6-ketononatrienedioate. trans-2,3-Dihydroxycinnamate + Oxygen <=> 2-Hydroxy-6-ketononatrienedioate (R06788, EC 1.13.11.16). Catalysed by 2,3-dihydroxyphenylpropionate 1,2-dioxygenase: AADG42_00960, AADG42_17805.
Step 6: 2-Hydroxy-6-ketononatrienedioate => 2-Hydroxy-2,4-pentadienoate. 2-Hydroxy-6-ketononatrienedioate + H2O <=> 2-Hydroxy-2,4-pentadienoate + Fumarate (R06789, EC 3.7.1.14). Catalysed by 2-hydroxy-6-oxonona-2,4-dienedioate hydrolase: AADG42_00145, AADG42_00955, AADG42_01760, AADG42_17800.
Step 7: 2-Hydroxy-2,4-pentadienoate => 4-Hydroxy-2-oxopentanoate. 2-Hydroxy-2,4-pentadienoate + H2O <=> 4-Hydroxy-2-oxopentanoate (R02601, EC 4.2.1.80). Catalysed by 2-keto-4-pentenoate hydratase: AADG42_07590; 2-oxopent-4-enoate/cis-2-oxohex-4-enoate hydratase: AADG42_17625.
Step 8: 4-Hydroxy-2-oxopentanoate => Acetaldehyde. Acetaldehyde + Pyruvate <=> 4-Hydroxy-2-oxopentanoate (R00750, EC 4.1.3.39). Catalysed by 4-hydroxy 2-oxovalerate aldolase: dmpG (AADG42_07580).
Step 9: Acetaldehyde => Acetyl-CoA. Acetaldehyde + CoA + NAD+ <=> Acetyl-CoA + NADH + H+ (R00228, EC 1.2.1.10). Catalysed by acetaldehyde dehydrogenase: AADG42_07585.

[Reaction sequence 2 (genes listed for only part of it)]
Step 1: Catechol => 2-Hydroxymuconate semialdehyde. Reaction R00816. No gene is listed for this step.
Step 2: 2-Hydroxymuconate semialdehyde => 2-Hydroxymuconate. 2-Hydroxymuconate semialdehyde + NAD+ + H2O <=> 2-Hydroxymuconate + NADH + H+ (R02762, EC 1.2.1.85). Catalysed by aminomuconate-semialdehyde/2-hydroxymuconate-6-semialdehyde dehydrogenase: AADG42_07505.
Step 3: 2-Hydroxymuconate => gamma-Oxalocrotonate. Reaction R03966. No gene is listed for this step.
Step 4: gamma-Oxalocrotonate => 2-Hydroxy-2,4-pentadienoate. gamma-Oxalocrotonate <=> 2-Hydroxy-2,4-pentadienoate + CO2 (R02602, EC 4.1.1.77). Catalysed by 2-oxo-3-hexenedioate decarboxylase: AADG42_07500.
* Alternative to steps 2-4: 2-Hydroxymuconate semialdehyde => 2-Hydroxy-2,4-pentadienoate. 2-Hydroxy-2,4-pentadienoate + Formate <=> 2-Hydroxymuconate semialdehyde + H2O (R02604, EC 3.7.1.9). Catalysed by 2-hydroxymuconate-semialdehyde hydrolase: AADG42_19105.
Step 5: 2-Hydroxy-2,4-pentadienoate => 4-Hydroxy-2-oxopentanoate. Reaction R02601 (AADG42_07590, AADG42_17625), as in step 7 of reaction sequence 1.
Step 6: 4-Hydroxy-2-oxopentanoate => Pyruvate + Acetaldehyde. Reaction R00750 (dmpG), as in step 8 of reaction sequence 1.
Step 7: Acetaldehyde => Acetyl-CoA. Reaction R00228 (AADG42_07585), as in step 9 of reaction sequence 1.
Step 8: New starting compound: 4-Methylcatechol => 2-Hydroxy-5-methyl-cis,cis-muconic semialdehyde. Reaction R05295. No gene is listed for this step.
Step 9: 2-Hydroxy-5-methyl-cis,cis-muconic semialdehyde => 2-Hydroxy-5-methyl-cis,cis-muconate. 2-Hydroxy-5-methyl-cis,cis-muconic semialdehyde + NAD+ + H2O <=> 2-Hydroxy-5-methyl-cis,cis-muconate + NADH + H+ (R05353, EC 1.2.1.85). Catalysed by aminomuconate-semialdehyde/2-hydroxymuconate-6-semialdehyde dehydrogenase: AADG42_07505.
Step 10: 2-Hydroxy-5-methyl-cis,cis-muconate => 2-Oxo-5-methyl-cis-muconate. Reaction R05389. No gene is listed for this step.
Step 11: 2-Oxo-5-methyl-cis-muconate => 2-Hydroxy-cis-hex-2,4-dienoate. 2-Oxo-5-methyl-cis-muconate <=> 2-Hydroxy-cis-hex-2,4-dienoate + CO2 (R05374, EC 4.1.1.77). Catalysed by 2-oxo-3-hexenedioate decarboxylase: AADG42_07500.
* Alternative to steps 9-11: 2-Hydroxy-5-methyl-cis,cis-muconic semialdehyde => 2-Hydroxy-cis-hex-2,4-dienoate. 2-Hydroxy-5-methyl-cis,cis-muconic semialdehyde + H2O <=> Formate + 2-Hydroxy-cis-hex-2,4-dienoate (R05865, EC 3.7.1.9). Catalysed by 2-hydroxymuconate-semialdehyde hydrolase: AADG42_19105.
Step 12: 2-Hydroxy-cis-hex-2,4-dienoate => 4-Hydroxy-2-oxohexanoic acid. 2-Hydroxy-cis-hex-2,4-dienoate + H2O <=> 4-Hydroxy-2-oxohexanoic acid (R05864, EC 4.2.1.132). Catalysed by 2-oxopent-4-enoate/cis-2-oxohex-4-enoate hydratase: AADG42_17625.
Step 13: 4-Hydroxy-2-oxohexanoic acid => Pyruvate + Propanal. Reaction R05298. No gene is listed for this step.
Step 14: Propanal => Propanoyl-CoA. Reaction R09097. No gene is listed for this step.

[Further reactions]
* p-Tolualdehyde => Toluate. p-Tolualdehyde + NADP+ + H2O <=> Toluate + NADPH + H+ (R05289, EC 1.2.1.28). Catalysed by benzaldehyde dehydrogenase (NAD): AADG42_01680.
* 2-Methylbenzaldehyde => o-Toluate. 2-Methylbenzaldehyde + NADP+ + H2O <=> o-Toluate + NADPH + H+ (R05663, EC 1.2.1.28). Catalysed by benzaldehyde dehydrogenase (NAD): AADG42_01680.
* 3-Methylbenzaldehyde => m-Methylbenzoate. 3-Methylbenzaldehyde + NADP+ + H2O <=> m-Methylbenzoate + NADPH + H+ (R05664, EC 1.2.1.28). Catalysed by benzaldehyde dehydrogenase (NAD): AADG42_01680.
* Benzoate => (1R,6S)-1,6-Dihydroxycyclohexa-2,4-diene-1-carboxylate. Benzoate + NADH + H+ + Oxygen <=> (1R,6S)-1,6-Dihydroxycyclohexa-2,4-diene-1-carboxylate + NAD+ (R05621, EC 1.14.12.10). Catalysed by benzoate/toluate 1,2-dioxygenase subunit alpha: benA (AADG42_03445); benzoate/toluate 1,2-dioxygenase subunit beta: benB (AADG42_03450).
* Toluate => cis-1,2-Dihydroxy-4-methylcyclohexa-3,5-diene-1-carboxylate. Toluate + Oxygen + NADH + H+ <=> cis-1,2-Dihydroxy-4-methylcyclohexa-3,5-diene-1-carboxylate + NAD+ (R05290, EC 1.14.12.-). Catalysed by benzoate/toluate 1,2-dioxygenase subunit alpha: benA; benzoate/toluate 1,2-dioxygenase subunit beta: benB.
* o-Toluate => 1,2-Dihydroxy-6-methylcyclohexa-3,5-dienecarboxylate. o-Toluate + Oxygen + NADH + H+ <=> 1,2-Dihydroxy-6-methylcyclohexa-3,5-dienecarboxylate + NAD+ (R05428, EC 1.14.12.-). Catalysed by benzoate/toluate 1,2-dioxygenase subunit alpha: benA; benzoate/toluate 1,2-dioxygenase subunit beta: benB.
* m-Methylbenzoate => 1,6-Dihydroxy-5-methylcyclohexa-2,4-dienecarboxylate. m-Methylbenzoate + NADH + Oxygen + H+ <=> 1,6-Dihydroxy-5-methylcyclohexa-2,4-dienecarboxylate + NAD+ (R05665, EC 1.14.12.-). Catalysed by benzoate/toluate 1,2-dioxygenase subunit alpha: benA; benzoate/toluate 1,2-dioxygenase subunit beta: benB.
* 2-Hydroxy-5-carboxymethylmuconate semialdehyde => 5-Carboxymethyl-2-hydroxymuconate. 2-Hydroxy-5-carboxymethylmuconate semialdehyde + NAD+ + H2O <=> 5-Carboxymethyl-2-hydroxymuconate + NADH + H+ (R04418, EC 1.1.1.312). Catalysed by 2-hydroxy-4-carboxymuconate semialdehyde hemiacetal dehydrogenase: AADG42_05975.
* 2-Hydroxy-3-carboxy-6-oxo-7-methylocta-2,4-dienoate => 2-Hydroxy-6-oxo-7-methylocta-2,4-dienoate. 2-Hydroxy-3-carboxy-6-oxo-7-methylocta-2,4-dienoate <=> 2-Hydroxy-6-oxo-7-methylocta-2,4-dienoate + CO2 (R05377, EC 4.1.1.-). Catalysed by HCOMODA/2-hydroxy-3-carboxy-muconic semialdehyde decarboxylase: AADG42_05525.
* Benzaldehyde => Benzoate. Benzaldehyde + NAD+ + H2O <=> Benzoate + NADH + H+ (R01419, EC 1.2.1.28). Catalysed by benzaldehyde dehydrogenase (NAD): AADG42_01680.
* Benzene => Phenol. Benzene + Oxygen + NADH + H+ <=> Phenol + NAD+ + H2O (R10042, EC 1.14.13.244). Catalysed by phenol/toluene 2-monooxygenase (NADH) P3/A3: AADG42_08645; phenol/toluene 2-monooxygenase (NADH) P1/A1: AADG42_08655; phenol/toluene 2-monooxygenase (NADH) P2/A2: AADG42_08650; phenol/toluene 2-monooxygenase (NADH) P4/A4: AADG42_08640.
* Phenol => Catechol. Phenol + Oxygen + NADH + H+ <=> Catechol + NAD+ + H2O (R10043, EC 1.14.13.244). Catalysed by phenol/toluene 2-monooxygenase (NADH) P3/A3: AADG42_08645; phenol/toluene 2-monooxygenase (NADH) P1/A1: AADG42_08655; phenol/toluene 2-monooxygenase (NADH) P2/A2: AADG42_08650; phenol/toluene 2-monooxygenase (NADH) P4/A4: AADG42_08640.
* Phthalate => cis-4,5-Dihydroxycyclohexa-1(6),2-diene-1,2-dicarboxylate. Phthalate + Oxygen + NADH + H+ <=> cis-4,5-Dihydroxycyclohexa-1(6),2-diene-1,2-dicarboxylate + NAD+ (R03630, EC 1.14.12.7). Catalysed by phthalate 4,5-dioxygenase: AADG42_01585.
* Succinate + 2-Hydroxy-2,4-pentadienoate => 2-Hydroxy-6-oxonona-2,4-diene-1,9-dioate. 2-Hydroxy-2,4-pentadienoate + Succinate <=> 2-Hydroxy-6-oxonona-2,4-diene-1,9-dioate + H2O (R02603, EC 3.7.1.14). Catalysed by 2-hydroxy-6-oxonona-2,4-dienedioate hydrolase: AADG42_00145, AADG42_00955, AADG42_01760, AADG42_17800.
* Toluate => cis-1,2-Dihydroxy-4-methylcyclohexa-3,5-diene-1-carboxylate. Toluate + Oxygen + NADPH + H+ <=> cis-1,2-Dihydroxy-4-methylcyclohexa-3,5-diene-1-carboxylate + NADP+ (R05291, EC 1.14.12.-). Catalysed by benzoate/toluate 1,2-dioxygenase subunit alpha: benA; benzoate/toluate 1,2-dioxygenase subunit beta: benB.
* 2-Carboxy-2,5-dihydro-5-oxofuran-2-acetate => 2-Oxo-2,3-dihydrofuran-5-acetate. 2-Carboxy-2,5-dihydro-5-oxofuran-2-acetate <=> 2-Oxo-2,3-dihydrofuran-5-acetate + CO2 (R03470, EC 4.1.1.44). Catalysed by 4-carboxymuconolactone decarboxylase: AADG42_01620, AADG42_01675.
* 4-Hydroxybenzoate => 3,4-Dihydroxybenzoate. 4-Hydroxybenzoate + Oxygen + NADPH + H+ <=> 3,4-Dihydroxybenzoate + NADP+ + H2O (R01298, EC 1.14.13.2). Catalysed by p-hydroxybenzoate 3-monooxygenase: AADG42_01295, AADG42_04380, AADG42_06135.
* Benzoate => (1R,6S)-1,6-Dihydroxycyclohexa-2,4-diene-1-carboxylate. Benzoate + NADPH + H+ + Oxygen <=> (1R,6S)-1,6-Dihydroxycyclohexa-2,4-diene-1-carboxylate + NADP+ (R05622, EC 1.14.12.10). Catalysed by benzoate/toluate 1,2-dioxygenase subunit alpha: benA; benzoate/toluate 1,2-dioxygenase subunit beta: benB.
* Toluene => o-Cresol. Toluene + Oxygen + NADH + H+ <=> o-Cresol + NAD+ + H2O (R03560, EC 1.14.13.243). Catalysed by phenol/toluene 2-monooxygenase (NADH) P3/A3: AADG42_08645; phenol/toluene 2-monooxygenase (NADH) P1/A1: AADG42_08655; phenol/toluene 2-monooxygenase (NADH) P2/A2: AADG42_08650; phenol/toluene 2-monooxygenase (NADH) P4/A4: AADG42_08640.
* o-Cresol => 2,3-Dihydroxytoluene. o-Cresol + Oxygen + NADH + H+ <=> 2,3-Dihydroxytoluene + NAD+ + H2O (R03608, EC 1.14.13.243). Catalysed by phenol/toluene 2-monooxygenase (NADH) P3/A3: AADG42_08645; phenol/toluene 2-monooxygenase (NADH) P1/A1: AADG42_08655; phenol/toluene 2-monooxygenase (NADH) P2/A2: AADG42_08650; phenol/toluene 2-monooxygenase (NADH) P4/A4: AADG42_08640.
* 3-Hydroxybenzaldehyde => 3-Hydroxybenzoate. 3-Hydroxybenzaldehyde + NAD+ + H2O <=> 3-Hydroxybenzoate + NADH + H+ (R07667, EC 1.2.1.28). Catalysed by benzaldehyde dehydrogenase (NAD): AADG42_01680.
* 2-Hydroxy-5-carboxymethylmuconate semialdehyde => 5-Carboxymethyl-2-hydroxymuconate. 2-Hydroxy-5-carboxymethylmuconate semialdehyde + NADP+ + H2O <=> 5-Carboxymethyl-2-hydroxymuconate + NADPH + H+ (R04419, EC 1.1.1.312). Catalysed by 2-hydroxy-4-carboxymuconate semialdehyde hemiacetal dehydrogenase: AADG42_05975.
* 3-Hydroxy-5,9,17-trioxo-4,5:9,10-disecoandrosta-1(10),2-dien-4-oate => 3-[(3aS,4S,7aS)-7a-Methyl-1,5-dioxo-octahydro-1H-inden-4-yl]propanoate. 3-Hydroxy-5,9,17-trioxo-4,5:9,10-disecoandrosta-1(10),2-dien-4-oate + H2O <=> 3-[(3aS,4S,7aS)-7a-Methyl-1,5-dioxo-octahydro-1H-inden-4-yl]propanoate + (2Z,4Z)-2-Hydroxyhexa-2,4-dienoate (R09883, EC 3.7.1.17). Catalysed by 4,5:9,10-diseco-3-hydroxy-5,9,17-trioxoandrosta-1(10),2-diene-4-oate hydrolase: AADG42_01785.
* 2-Hydroxy-6-oxoocta-2,4,7-trienoate => Acrylic acid + 2-Hydroxy-2,4-pentadienoate. 2-Hydroxy-6-oxoocta-2,4,7-trienoate + H2O <=> 2-Hydroxy-2,4-pentadienoate + Acrylic acid (R05362, EC 3.7.1.9). Catalysed by 2-hydroxymuconate-semialdehyde hydrolase: AADG42_19105.
* 2,4-Dichlorophenol => 3,5-Dichlorocatechol. 2,4-Dichlorophenol + Oxygen + NADPH + H+ <=> 3,5-Dichlorocatechol + NADP+ + H2O (R03997, EC 1.14.13.20). Catalysed by 2,4-dichlorophenol 6-monooxygenase: AADG42_00965, AADG42_00975.
* 2-Hydroxy-6-oxo-octa-2,4-dienoate => Propanoate + 2-Hydroxy-2,4-pentadienoate. 2-Hydroxy-6-oxo-octa-2,4-dienoate + H2O <=> 2-Hydroxy-2,4-pentadienoate + Propanoate (R05366, EC 3.7.1.-). Catalysed by 2-hydroxy-6-oxo-octa-2,4-dienoate hydrolase: AADG42_06455.
* 2-Chloromaleylacetate => 2-Maleylacetate. 2-Chloromaleylacetate + NADH <=> 2-Maleylacetate + NAD+ + Cl- (R05355, EC 1.3.1.32). Catalysed by maleylacetate reductase: AADG42_18355.
* 4-Chlorophenol => 4-Chlorocatechol. 4-Chlorophenol + Oxygen + NADPH + H+ <=> 4-Chlorocatechol + NADP+ + H2O (R05441, EC 1.14.13.20). Catalysed by 2,4-dichlorophenol 6-monooxygenase: AADG42_00965, AADG42_00975.
* 3-(3-Hydroxyphenyl)propanoic acid => 3-(2,3-Dihydroxyphenyl)propanoate. 3-(3-Hydroxyphenyl)propanoic acid + Oxygen + NADH + H+ <=> 3-(2,3-Dihydroxyphenyl)propanoate + H2O + NAD+ (R06786, EC 1.14.13.127). Catalysed by 3-(3-hydroxy-phenyl)propionate hydroxylase: AADG42_17810.
* 3-(2,3-Dihydroxyphenyl)propanoate => 2-Hydroxy-6-oxonona-2,4-diene-1,9-dioate. 3-(2,3-Dihydroxyphenyl)propanoate + Oxygen <=> 2-Hydroxy-6-oxonona-2,4-diene-1,9-dioate (R04376, EC 1.13.11.16). Catalysed by 2,3-dihydroxyphenylpropionate 1,2-dioxygenase: AADG42_00960, AADG42_17805.
* Phenylpropanoate => cis-3-(Carboxy-ethyl)-3,5-cyclo-hexadiene-1,2-diol. Phenylpropanoate + Oxygen + NADH + H+ <=> cis-3-(Carboxy-ethyl)-3,5-cyclo-hexadiene-1,2-diol + NAD+ (R06782, EC 1.14.12.19). Catalysed by 3-phenylpropionate/trans-cinnamate dioxygenase ferredoxin reductase component: AADG42_02125, AADG42_07155; 3-phenylpropionate/trans-cinnamate dioxygenase subunit alpha: AADG42_01715; 3-phenylpropionate/trans-cinnamate dioxygenase ferredoxin component: AADG42_07555.
* 1-Hydroxymethylnaphthalene => 1-Naphthaldehyde. 1-Hydroxymethylnaphthalene + NAD+ <=> 1-Naphthaldehyde + NADH + H+ (R06917, EC 1.1.1.1). Catalysed by alcohol dehydrogenase, propanol-preferring: AADG42_06000.
* (2-Naphthyl)methanol => 2-Naphthaldehyde. (2-Naphthyl)methanol + NAD+ <=> 2-Naphthaldehyde + NADH + H+ (R06927, EC 1.1.1.1). Catalysed by alcohol dehydrogenase, propanol-preferring: AADG42_06000.
* 2-Bromomaleylacetate => 2-Maleylacetate. 2-Bromomaleylacetate + NADH + H+ <=> 2-Maleylacetate + NAD+ + Bromide (R07781, EC 1.3.1.32). Catalysed by maleylacetate reductase: AADG42_18355.
* 2-Fluorobenzoate => 6-Fluorocyclohexadiene-cis,cis-1,2-diol-1-carboxylate. 2-Fluorobenzoate + NADH + H+ + Oxygen <=> 6-Fluorocyclohexadiene-cis,cis-1,2-diol-1-carboxylate + NAD+ (R08101, EC 1.14.12.10). Catalysed by benzoate/toluate 1,2-dioxygenase subunit alpha: benA; benzoate/toluate 1,2-dioxygenase subunit beta: benB.
* 3-Fluorobenzoate => 5-Fluorocyclohexadiene-cis,cis-1,2-diol-1-carboxylate. 3-Fluorobenzoate + NADH + H+ + Oxygen <=> 5-Fluorocyclohexadiene-cis,cis-1,2-diol-1-carboxylate + NAD+ (R08109, EC 1.14.12.10). Catalysed by benzoate/toluate 1,2-dioxygenase subunit alpha: benA; benzoate/toluate 1,2-dioxygenase subunit beta: benB.
* 4-Fluorobenzoate => 4-Fluorocyclohexadiene-cis,cis-1,2-diol-1-carboxylate. 4-Fluorobenzoate + NADH + H+ + Oxygen <=> 4-Fluorocyclohexadiene-cis,cis-1,2-diol-1-carboxylate + NAD+ (R08110, EC 1.14.12.10). Catalysed by benzoate/toluate 1,2-dioxygenase subunit alpha: benA; benzoate/toluate 1,2-dioxygenase subunit beta: benB.

Name of this pathway: Degradation of aromatic compounds - Ammonicoccus fulvus
KEGG pathway afuv01220
Class: Pathway map

[Modules complete in this genome]
* Trans-cinnamate degradation, trans-cinnamate => acetyl-CoA (M00545)
